reduced_model_S1 (LewisLabUCSD/iCHO3K): METHIONINE AND CYSTEINE METABOLISM
Organism: an organism or community that the file does not name
21 reactions and 25 genes.

1. 3-sulfino-alanine transaminase (irreversible) (3SALATAi), EC 2.6.1.1
   2-oxoglutarate + 3-sulfino-l-alanine -> l-glutamate(1-) + 3-sulfinopyruvate  (cytosol)
   Genes: Got1

2. 3-sulfinopyruvate hydrolase (spotaneous reaction) (3SPYRSP), EC 3.13.1
   h2o + 3-sulfinopyruvate -> H+ + pyruvate + sulfite  (cytosol)

3. sulfite oxidase (SULFOX), EC 1.8.2.1
   h2o [cytosol] + sulfite [cytosol] + 2 ferricytochrome c [mitochondrion] -> 2 H+ [cytosol] + 2 ferrocytochrome c [mitochondrion] + sulfate [cytosol]
   Genes: Suox

4. cysteine transaminase (CYSTA), EC 2.6.1.1, 2.6.1.3
   2-oxoglutarate + l-cysteine <-> l-glutamate(1-) + mercaptopyruvate  (cytosol)
   Genes: Got1

5. L-Cysteate:2-oxoglutarate aminotransferase (LCYSTAT), EC 2.6.1.1
   2-oxoglutarate + l-cysteate <-> l-glutamate(1-) + 3-sulfopyruvate  (cytosol)
   Genes: Got1

6. L-sulfolactate dehydrogenase (NAD+) (SLDx), EC 1.1.1.310
   NAD+ + (s)-3-sulfonatolactate(2-) <-> H+ + NADH + 3-sulfopyruvate  (cytosol)
   Genes: Mdh1 or Mdh1b

7. 3-mercaptopyruvate sulfurtransferase (MCPST), EC 2.8.1.2
   mercaptopyruvate + hydrogen cyanide -> H+ + pyruvate + thiocyanate  (cytosol)
   Genes: Mpst

8. 3-sulfino-alanine transaminase (irreversible), mitochondrial (3SALATAim), EC 2.6.1.1
   2-oxoglutarate + 3-sulfino-l-alanine -> l-glutamate(1-) + 3-sulfinopyruvate  (mitochondrion)
   Genes: Got2

9. 3-sulfinopyruvate hydrolase (spotaneous reaction), mitochondrial (3SPYRSPm), EC 3.13.1
   h2o + 3-sulfinopyruvate -> pyruvate + H+ + sulfite  (mitochondrion)

10. 3-Mercaptopyruvate:Cyanide Sulfurtransferase (MERCSULFTm)
   sulfite + 3-mercaptopyruvate -> pyruvate + thiosulfate  (mitochondrion)
   Genes: Mpst or Tst

11. Sulfite:oxygen oxidoreductase Sulfur metabolism EC:1.8.3.1 (r0142)
   h2o + o2 + sulfite -> hydrogen peroxide + sulfate  (mitochondrion)
   Genes: Suox

12. cysteine transaminase (mitochondrial) (CYSTAm), EC 2.6.1.1, 2.6.1.3
   2-oxoglutarate + l-cysteine <-> l-glutamate(1-) + 3-mercaptopyruvate  (mitochondrion)
   Genes: Got2

13. DNA (cytosine-5-)-methyltransferase, nucleus (DNAMTn), EC 2.1.1.37
   s-adenosyl-l-methionine + DNA -> s-adenosyl-l-homocysteine + dna 5-methylcytosine + H+  (nucleus)
   Genes: Dnmt1 or Trdmt1 or LOC100751727 or Dnmt3a

14. GAUGE-R07364
   o2 + 1,2-dihydroxy-5-(methylthio)pent-1-en-3-one <-> formate + 4-methylthio-2-oxobutanoate  (cytosol)
   Genes: LOC100754671 or Adi1

15. NADPH:CoA-glutathione oxidoreductase EC:1.8.1.9 (r0027), EC 1.8.1.10
   NADP+ + 2 l-cysteine <-> H+ + NADPH + l-cystine  (cytosol)
   Genes: Txnrd1 or Txnrd2

16. L-sulfolactate transport (cytosol to extracellular) (SLDt)
   (s)-3-sulfonatolactate(2-) [cytosol] -> (s)-3-sulfonatolactate(2-) [extracellular space]

17. Putrescine:oxygen oxidoreductase (deaminating) (r0281), EC 1.4.3.10, 1.4.3.22, 1.4.3.6
   putrescine + o2 + h2o -> hydrogen peroxide + ammonium + 4-aminobutanal  (extracellular space)
   Genes: LOC100771382 or LOC100763954

18. adenosylhomocysteinase (AHC)
   h2o + s-adenosyl-l-homocysteine <-> l-homocysteine + adenosine  (cytosol)
   Genes: Ahcy or Ahcyl1 or Ahcyl2

19. methionine synthase (METS), EC 2.1.1.13
   l-homocysteine + 5-methyltetrahydrofolate -> H+ + l-methionine + 5,6,7,8-tetrahydrofolate  (cytosol)
   Genes: Mtr

20. methionine adenosyltransferase (METAT), EC 2.5.1.6
   atp c10h12n5o13p3 + h2o + l-methionine -> diphosphate + s-adenosyl-l-methionine + phosphate  (cytosol)
   Genes: Mat1a or (Mat2b and Mat2a)

21. S-Adenosyl-L-Methionine:DNA (Cytosine-5-)-Methyltransferase (HMR_4072)
   s-adenosyl-l-methionine + DNA -> H+ + s-adenosyl-l-homocysteine + dna 5-methylcytosine  (cytosol)
   Genes: LOC100751727 or Dnmt3a or Dnmt1 or Dnmt3l